AGORA2 Acinetobacter sp RUH2624: Alanine and aspartate metabolism
Organism: Acinetobacter sp RUH2624
10 reactions and 15 genes.

1. Alanine Racemase (ALAR), EC 5.1.1.1
   L-alanine <=> D-alanine  (cytosol)
   Genes: HMPREF0014_RS14620 or HMPREF0014_RS21730

2. D-alanine--D-alanine ligase (EC 6.3.2.4) (ALAALA)
   2 D-alanine + ATP => ADP + D-Alanyl-D-alanine + H+ + phosphate  (cytosol)

3. D-Amino acid dehydrogenase (DAAD), EC 1.4.99.1
   D-alanine + FAD + H2O => FADH2 + Ammonium + Pyruvate  (cytosol)
   Genes: HMPREF0014_RS13210 or HMPREF0014_RS21725

4. ala-L[c]:3-oxopropanoate aminotransferase (L_ALAOPAT), EC 2.6.1.18
   2-methyl-3-oxopropanoate + L-alanine <=> (S)-3-aminoisobutyric acid + Pyruvate  (cytosol)
   Genes: HMPREF0014_RS15005

5. Argininosuccinate Lyase (ARGSL), EC 4.3.2.1
   N(omega)-(L-Arginino)succinate <=> L-arginine + Fumarate  (cytosol)
   Genes: HMPREF0014_RS23975

6. Argininosuccinate Synthase (ARGSS), EC 6.3.4.5
   L-aspartate + ATP + L-citrulline => AMP + N(omega)-(L-Arginino)succinate + H+ + Diphosphate  (cytosol)
   Genes: HMPREF0014_RS08450

7. Asparagine Synthase (Glutamine-Hydrolysing) (ASNS1), EC 6.3.5.4
   L-aspartate + ATP + L-glutamine + H2O => AMP + L-asparagine + L-glutamate + H+ + Diphosphate  (cytosol)

8. L-Asparagine Amidohydrolase / Cyanoamino Acid Metabolism / Nitrogen Metabolism Ec:3.5.1.1 Ec:3.5.1.38 (r0127)
   L-asparagine + H2O => L-aspartate + Ammonium  (cytosol)
   Genes: HMPREF0014_RS10535

9. L-aspartase (ASPT), EC 4.3.1.1
   L-aspartate => Fumarate + Ammonium  (cytosol)
   Genes: HMPREF0014_RS11725

10. Aspartate Transaminase (ASPTA), EC 2.6.1.1
   2-Oxoglutarate + L-aspartate <=> L-glutamate + Oxaloacetate  (cytosol)
   Genes: HMPREF0014_RS20895 or HMPREF0014_RS20575 or HMPREF0014_RS10545 or HMPREF0014_RS24180 or HMPREF0014_RS16260 or HMPREF0014_RS10345

Genes: HMPREF0014_RS14620, HMPREF0014_RS21730, HMPREF0014_RS23975, HMPREF0014_RS08450, HMPREF0014_RS11725, HMPREF0014_RS20895, HMPREF0014_RS20575, HMPREF0014_RS10545, HMPREF0014_RS24180, HMPREF0014_RS16260, HMPREF0014_RS10345, HMPREF0014_RS13210, HMPREF0014_RS21725, HMPREF0014_RS15005, HMPREF0014_RS10535